Terpenoid backbone biosynthesis in Enterococcus faecalis TX0109
Subsystem of AGORA2 Enterococcus faecalis TX0109, a genome-scale metabolic model of Enterococcus faecalis TX0109, version 2.01. It holds 10 reactions and 10 genes.

1. 4-(cytidine 5-diphospho)-2-C-methyl-D-erythritol kinase (CDPMEK), EC 2.7.1.148
   4-(cytidine 5-diphospho)-2-C-methyl-D-erythritol + ATP → 2-phospho-4-(cytidine 5-diphospho)-2-C-methyl-D-erythritol + ADP + H+  (cytosol)
   Genes: HMPREF9505_RS06570
   MetaNetX MNXR1102

2. 2-C-methyl-D-erythritol 2,4-cyclodiphosphate synthase (MECDPS), EC 4.6.1.12
   2-phospho-4-(cytidine 5-diphospho)-2-C-methyl-D-erythritol → 2-C-methyl-D-erythritol 2,4-cyclodiphosphate + CMP  (cytosol)
   Genes: WP_002367570.1 or HMPREF9505_RS06615
   MetaNetX MNXR3474

3. geranylgeranyltranstransferase (GGTT), EC 2.5.1.81
   2-trans,6-trans,10-trans-geranylgeranyl diphosphate(3-) + Isopentenyl diphosphate → all-trans-Pentaprenyl diphosphate + Diphosphate  (cytosol)
   Genes: (HMPREF9505_RS09650 or HMPREF9505_RS10630) or HMPREF9505_RS10635
   MetaNetX MNXR71442

4. trans-pentaprenyltranstransferase (PPTT), EC 2.5.1.90
   Isopentenyl diphosphate + all-trans-Pentaprenyl diphosphate → all-trans-Hexaprenyl diphosphate + Diphosphate  (cytosol)
   Genes: (HMPREF9505_RS10630 or HMPREF9505_RS09650) or HMPREF9505_RS10635
   MetaNetX MNXR74519

5. trans-hexaprenyltranstransferase (HEXTT), EC 2.5.1.30
   all-trans-Hexaprenyl diphosphate + Isopentenyl diphosphate → all-trans-Heptaprenyl diphosphate + Diphosphate  (cytosol)
   Genes: (HMPREF9505_RS10630 or HMPREF9505_RS09650) and HMPREF9505_RS10635
   MetaNetX MNXR69238

6. all-trans-Heptaprenyltransferase (HETT), EC 2.5.1.90
   all-trans-Heptaprenyl diphosphate + Isopentenyl diphosphate → all-trans-Octaprenyl diphosphate + Diphosphate  (cytosol)
   MetaNetX MNXR74518

7. dimethylallyl-diphosphate:leachianone-G 2-dimethylallyltransferase (LCNGDMAT)
   Dimethylallyl diphosphate + Leachianone G ⇌ Diphosphate + Sophoraflavanone G  (cytosol)
   Genes: HMPREF9505_RS07470

8. dimethylallyl-diphosphate:naringenin 8-dimethylallyltransferase (NGNDMAT)
   Dimethylallyl diphosphate + Naringenin ⇌ Flavaprenin + Diphosphate  (cytosol)
   Genes: WP_002398519.1 or HMPREF9505_RS10660

9. S-prenyl-L-cysteine:oxygen oxidoreductase (PCYSOR)
   H2O + O2 + Prenyl-L-cysteine → L-cysteine + Hydrogen peroxide + Prenal  (cytosol)
   Genes: WP_002405356.1

10. prenyl transferase (PREN), EC 2.5.1.30
   Farnesyl diphosphate + 4 Isopentenyl diphosphate → all-trans-Heptaprenyl diphosphate + 4 Diphosphate  (cytosol)